Reactions with no subsystem in Komagataella phaffii GS115 (part 87 of 115)
Subsystem of modelPP_PH20 (edkerk/pcSecYeastSpecies), a genome-scale metabolic model of Komagataella phaffii GS115. It holds 18090 reactions and 849 genes.

15722. r_PAS_chr2-2_0462_peptide_translation
   1898 H2O + 949 ATP + 949 GTP + 17 L-Tyrosyl-tRNA(Tyr) + 33 L-Alanyl-tRNA(Ala) + 26 L-Arginyl-tRNA(Arg) + 15 L-Asparaginyl-tRNA(Asn) + 12 L-Cysteinyl-tRNA(Cys) + 15 L-Glutaminyl-tRNA(Gln) + 53 Glycyl-tRNA(Gly) + 12 L-Histidyl-tRNA(His) + 29 L-Isoleucyl-tRNA(Ile) + 36 L-Leucyl-tRNA(Leu) + 35 L-Lysine-tRNA (Lys) + 11 L-Methionyl-tRNA (Met) + 18 L-Phenylalanyl-tRNA(Phe) + 23 L-Prolyl-tRNA(Pro) + 27 L-Seryl-tRNA(Ser) + 21 L-Threonyl-tRNA(Thr) + 6 L-Tryptophanyl-tRNA(Trp) + 30 L-Valyl-tRNA(Val) + 20 L-Aspartyl-tRNA(Asp) + 35 L-Glutamyl-tRNA(Glu) -> 1898 H+ + 1898 Phosphate + 949 ADP + 949 GDP + 17 tRNA(Tyr) + 33 tRNA(Ala) + 26 tRNA(Arg) + 15 tRNA(Asn) + 12 tRNA(Cys) + 15 tRNA(Gln) + 53 tRNA(Gly) + 12 tRNA(His) + 29 tRNA(Ile) + 36 tRNA(Leu) + 35 tRNA(Lys) + 11 tRNA(Met) + 18 tRNA(Phe) + 23 tRNA(Pro) + 27 tRNA(Ser) + 21 tRNA(Thr) + 6 tRNA(Trp) + 30 tRNA(Val) + 20 tRNA(Asp) + 35 tRNA (Glu) + PAS_chr2-2_0462_peptide  (cytoplasm)

15723. r_PAS_chr2-2_0480_peptide_translation
   1282 H2O + 641 ATP + 641 GTP + 10 L-Tyrosyl-tRNA(Tyr) + 34 L-Alanyl-tRNA(Ala) + 12 L-Arginyl-tRNA(Arg) + 9 L-Asparaginyl-tRNA(Asn) + 4 L-Cysteinyl-tRNA(Cys) + 8 L-Glutaminyl-tRNA(Gln) + 28 Glycyl-tRNA(Gly) + 4 L-Histidyl-tRNA(His) + 21 L-Isoleucyl-tRNA(Ile) + 28 L-Leucyl-tRNA(Leu) + 21 L-Lysine-tRNA (Lys) + 8 L-Methionyl-tRNA (Met) + 11 L-Phenylalanyl-tRNA(Phe) + 13 L-Prolyl-tRNA(Pro) + 20 L-Seryl-tRNA(Ser) + 26 L-Threonyl-tRNA(Thr) + 2 L-Tryptophanyl-tRNA(Trp) + 20 L-Valyl-tRNA(Val) + 16 L-Aspartyl-tRNA(Asp) + 25 L-Glutamyl-tRNA(Glu) -> 1282 H+ + 1282 Phosphate + 641 ADP + 641 GDP + 10 tRNA(Tyr) + 34 tRNA(Ala) + 12 tRNA(Arg) + 9 tRNA(Asn) + 4 tRNA(Cys) + 8 tRNA(Gln) + 28 tRNA(Gly) + 4 tRNA(His) + 21 tRNA(Ile) + 28 tRNA(Leu) + 21 tRNA(Lys) + 8 tRNA(Met) + 11 tRNA(Phe) + 13 tRNA(Pro) + 20 tRNA(Ser) + 26 tRNA(Thr) + 2 tRNA(Trp) + 20 tRNA(Val) + 16 tRNA(Asp) + 25 tRNA (Glu) + PAS_chr2-2_0480_peptide  (cytoplasm)

15724. r_PAS_chr2-2_0481_peptide_translation
   1434 H2O + 717 ATP + 717 GTP + 19 L-Tyrosyl-tRNA(Tyr) + 28 L-Alanyl-tRNA(Ala) + 11 L-Arginyl-tRNA(Arg) + 19 L-Asparaginyl-tRNA(Asn) + L-Cysteinyl-tRNA(Cys) + 12 L-Glutaminyl-tRNA(Gln) + 34 Glycyl-tRNA(Gly) + 4 L-Histidyl-tRNA(His) + 19 L-Isoleucyl-tRNA(Ile) + 34 L-Leucyl-tRNA(Leu) + 13 L-Lysine-tRNA (Lys) + 9 L-Methionyl-tRNA (Met) + 12 L-Phenylalanyl-tRNA(Phe) + 14 L-Prolyl-tRNA(Pro) + 37 L-Seryl-tRNA(Ser) + 26 L-Threonyl-tRNA(Thr) + 29 L-Valyl-tRNA(Val) + 16 L-Aspartyl-tRNA(Asp) + 21 L-Glutamyl-tRNA(Glu) -> 1434 H+ + 1434 Phosphate + 717 ADP + 717 GDP + 19 tRNA(Tyr) + 28 tRNA(Ala) + 11 tRNA(Arg) + 19 tRNA(Asn) + tRNA(Cys) + 12 tRNA(Gln) + 34 tRNA(Gly) + 4 tRNA(His) + 19 tRNA(Ile) + 34 tRNA(Leu) + 13 tRNA(Lys) + 9 tRNA(Met) + 12 tRNA(Phe) + 14 tRNA(Pro) + 37 tRNA(Ser) + 26 tRNA(Thr) + 29 tRNA(Val) + 16 tRNA(Asp) + 21 tRNA (Glu) + PAS_chr2-2_0481_peptide  (cytoplasm)

15725. r_PAS_chr2-2_0492_peptide_translation
   1574 H2O + 787 ATP + 787 GTP + 11 L-Tyrosyl-tRNA(Tyr) + 27 L-Alanyl-tRNA(Ala) + 16 L-Arginyl-tRNA(Arg) + 16 L-Asparaginyl-tRNA(Asn) + 5 L-Cysteinyl-tRNA(Cys) + 16 L-Glutaminyl-tRNA(Gln) + 32 Glycyl-tRNA(Gly) + 14 L-Histidyl-tRNA(His) + 26 L-Isoleucyl-tRNA(Ile) + 35 L-Leucyl-tRNA(Leu) + 29 L-Lysine-tRNA (Lys) + 7 L-Methionyl-tRNA (Met) + 19 L-Phenylalanyl-tRNA(Phe) + 20 L-Prolyl-tRNA(Pro) + 31 L-Seryl-tRNA(Ser) + 23 L-Threonyl-tRNA(Thr) + 2 L-Tryptophanyl-tRNA(Trp) + 19 L-Valyl-tRNA(Val) + 15 L-Aspartyl-tRNA(Asp) + 30 L-Glutamyl-tRNA(Glu) -> 1574 H+ + 1574 Phosphate + 787 ADP + 787 GDP + 11 tRNA(Tyr) + 27 tRNA(Ala) + 16 tRNA(Arg) + 16 tRNA(Asn) + 5 tRNA(Cys) + 16 tRNA(Gln) + 32 tRNA(Gly) + 14 tRNA(His) + 26 tRNA(Ile) + 35 tRNA(Leu) + 29 tRNA(Lys) + 7 tRNA(Met) + 19 tRNA(Phe) + 20 tRNA(Pro) + 31 tRNA(Ser) + 23 tRNA(Thr) + 2 tRNA(Trp) + 19 tRNA(Val) + 15 tRNA(Asp) + 30 tRNA (Glu) + PAS_chr2-2_0492_peptide  (cytoplasm)

15726. r_PAS_chr2-2_0494_peptide_translation
   4086 H2O + 2043 ATP + 2043 GTP + 40 L-Tyrosyl-tRNA(Tyr) + 49 L-Alanyl-tRNA(Ala) + 76 L-Arginyl-tRNA(Arg) + 62 L-Asparaginyl-tRNA(Asn) + 10 L-Cysteinyl-tRNA(Cys) + 36 L-Glutaminyl-tRNA(Gln) + 41 Glycyl-tRNA(Gly) + 25 L-Histidyl-tRNA(His) + 68 L-Isoleucyl-tRNA(Ile) + 77 L-Leucyl-tRNA(Leu) + 90 L-Lysine-tRNA (Lys) + 17 L-Methionyl-tRNA (Met) + 32 L-Phenylalanyl-tRNA(Phe) + 56 L-Prolyl-tRNA(Pro) + 90 L-Seryl-tRNA(Ser) + 50 L-Threonyl-tRNA(Thr) + 7 L-Tryptophanyl-tRNA(Trp) + 47 L-Valyl-tRNA(Val) + 63 L-Aspartyl-tRNA(Asp) + 85 L-Glutamyl-tRNA(Glu) -> 4086 H+ + 4086 Phosphate + 2043 ADP + 2043 GDP + 40 tRNA(Tyr) + 49 tRNA(Ala) + 76 tRNA(Arg) + 62 tRNA(Asn) + 10 tRNA(Cys) + 36 tRNA(Gln) + 41 tRNA(Gly) + 25 tRNA(His) + 68 tRNA(Ile) + 77 tRNA(Leu) + 90 tRNA(Lys) + 17 tRNA(Met) + 32 tRNA(Phe) + 56 tRNA(Pro) + 90 tRNA(Ser) + 50 tRNA(Thr) + 7 tRNA(Trp) + 47 tRNA(Val) + 63 tRNA(Asp) + 85 tRNA (Glu) + PAS_chr2-2_0494_peptide  (cytoplasm)

15727. r_PAS_chr2-2_0496_peptide_translation
   2350 H2O + 1175 ATP + 1175 GTP + 22 L-Tyrosyl-tRNA(Tyr) + 50 L-Alanyl-tRNA(Ala) + 21 L-Arginyl-tRNA(Arg) + 33 L-Asparaginyl-tRNA(Asn) + 2 L-Cysteinyl-tRNA(Cys) + 23 L-Glutaminyl-tRNA(Gln) + 37 Glycyl-tRNA(Gly) + 10 L-Histidyl-tRNA(His) + 37 L-Isoleucyl-tRNA(Ile) + 46 L-Leucyl-tRNA(Leu) + 37 L-Lysine-tRNA (Lys) + 9 L-Methionyl-tRNA (Met) + 36 L-Phenylalanyl-tRNA(Phe) + 31 L-Prolyl-tRNA(Pro) + 54 L-Seryl-tRNA(Ser) + 29 L-Threonyl-tRNA(Thr) + 6 L-Tryptophanyl-tRNA(Trp) + 43 L-Valyl-tRNA(Val) + 26 L-Aspartyl-tRNA(Asp) + 35 L-Glutamyl-tRNA(Glu) -> 2350 H+ + 2350 Phosphate + 1175 ADP + 1175 GDP + 22 tRNA(Tyr) + 50 tRNA(Ala) + 21 tRNA(Arg) + 33 tRNA(Asn) + 2 tRNA(Cys) + 23 tRNA(Gln) + 37 tRNA(Gly) + 10 tRNA(His) + 37 tRNA(Ile) + 46 tRNA(Leu) + 37 tRNA(Lys) + 9 tRNA(Met) + 36 tRNA(Phe) + 31 tRNA(Pro) + 54 tRNA(Ser) + 29 tRNA(Thr) + 6 tRNA(Trp) + 43 tRNA(Val) + 26 tRNA(Asp) + 35 tRNA (Glu) + PAS_chr2-2_0496_peptide  (cytoplasm)

15728. r_PAS_chr3_0006_peptide_translation
   1422 H2O + 711 ATP + 711 GTP + 13 L-Tyrosyl-tRNA(Tyr) + 28 L-Alanyl-tRNA(Ala) + 22 L-Arginyl-tRNA(Arg) + 14 L-Asparaginyl-tRNA(Asn) + 10 L-Cysteinyl-tRNA(Cys) + 5 L-Glutaminyl-tRNA(Gln) + 37 Glycyl-tRNA(Gly) + 7 L-Histidyl-tRNA(His) + 20 L-Isoleucyl-tRNA(Ile) + 38 L-Leucyl-tRNA(Leu) + 20 L-Lysine-tRNA (Lys) + 6 L-Methionyl-tRNA (Met) + 6 L-Phenylalanyl-tRNA(Phe) + 15 L-Prolyl-tRNA(Pro) + 25 L-Seryl-tRNA(Ser) + 17 L-Threonyl-tRNA(Thr) + 3 L-Tryptophanyl-tRNA(Trp) + 29 L-Valyl-tRNA(Val) + 25 L-Aspartyl-tRNA(Asp) + 15 L-Glutamyl-tRNA(Glu) -> 1422 H+ + 1422 Phosphate + 711 ADP + 711 GDP + 13 tRNA(Tyr) + 28 tRNA(Ala) + 22 tRNA(Arg) + 14 tRNA(Asn) + 10 tRNA(Cys) + 5 tRNA(Gln) + 37 tRNA(Gly) + 7 tRNA(His) + 20 tRNA(Ile) + 38 tRNA(Leu) + 20 tRNA(Lys) + 6 tRNA(Met) + 6 tRNA(Phe) + 15 tRNA(Pro) + 25 tRNA(Ser) + 17 tRNA(Thr) + 3 tRNA(Trp) + 29 tRNA(Val) + 25 tRNA(Asp) + 15 tRNA (Glu) + PAS_chr3_0006_peptide  (cytoplasm)

15729. r_PAS_chr3_0014_peptide_translation
   1418 H2O + 709 ATP + 709 GTP + 10 L-Tyrosyl-tRNA(Tyr) + 25 L-Alanyl-tRNA(Ala) + 13 L-Arginyl-tRNA(Arg) + 18 L-Asparaginyl-tRNA(Asn) + 2 L-Cysteinyl-tRNA(Cys) + 9 L-Glutaminyl-tRNA(Gln) + 22 Glycyl-tRNA(Gly) + 6 L-Histidyl-tRNA(His) + 20 L-Isoleucyl-tRNA(Ile) + 46 L-Leucyl-tRNA(Leu) + 21 L-Lysine-tRNA (Lys) + 4 L-Methionyl-tRNA (Met) + 13 L-Phenylalanyl-tRNA(Phe) + 16 L-Prolyl-tRNA(Pro) + 26 L-Seryl-tRNA(Ser) + 24 L-Threonyl-tRNA(Thr) + 5 L-Tryptophanyl-tRNA(Trp) + 29 L-Valyl-tRNA(Val) + 24 L-Aspartyl-tRNA(Asp) + 21 L-Glutamyl-tRNA(Glu) -> 1418 H+ + 1418 Phosphate + 709 ADP + 709 GDP + 10 tRNA(Tyr) + 25 tRNA(Ala) + 13 tRNA(Arg) + 18 tRNA(Asn) + 2 tRNA(Cys) + 9 tRNA(Gln) + 22 tRNA(Gly) + 6 tRNA(His) + 20 tRNA(Ile) + 46 tRNA(Leu) + 21 tRNA(Lys) + 4 tRNA(Met) + 13 tRNA(Phe) + 16 tRNA(Pro) + 26 tRNA(Ser) + 24 tRNA(Thr) + 5 tRNA(Trp) + 29 tRNA(Val) + 24 tRNA(Asp) + 21 tRNA (Glu) + PAS_chr3_0014_peptide  (cytoplasm)

15730. r_PAS_chr3_0018_peptide_translation
   2282 H2O + 1141 ATP + 1141 GTP + 29 L-Tyrosyl-tRNA(Tyr) + 51 L-Alanyl-tRNA(Ala) + 22 L-Arginyl-tRNA(Arg) + 25 L-Asparaginyl-tRNA(Asn) + 6 L-Cysteinyl-tRNA(Cys) + 15 L-Glutaminyl-tRNA(Gln) + 44 Glycyl-tRNA(Gly) + 6 L-Histidyl-tRNA(His) + 54 L-Isoleucyl-tRNA(Ile) + 55 L-Leucyl-tRNA(Leu) + 23 L-Lysine-tRNA (Lys) + 10 L-Methionyl-tRNA (Met) + 37 L-Phenylalanyl-tRNA(Phe) + 26 L-Prolyl-tRNA(Pro) + 39 L-Seryl-tRNA(Ser) + 30 L-Threonyl-tRNA(Thr) + 12 L-Tryptophanyl-tRNA(Trp) + 47 L-Valyl-tRNA(Val) + 11 L-Aspartyl-tRNA(Asp) + 28 L-Glutamyl-tRNA(Glu) -> 2282 H+ + 2282 Phosphate + 1141 ADP + 1141 GDP + 29 tRNA(Tyr) + 51 tRNA(Ala) + 22 tRNA(Arg) + 25 tRNA(Asn) + 6 tRNA(Cys) + 15 tRNA(Gln) + 44 tRNA(Gly) + 6 tRNA(His) + 54 tRNA(Ile) + 55 tRNA(Leu) + 23 tRNA(Lys) + 10 tRNA(Met) + 37 tRNA(Phe) + 26 tRNA(Pro) + 39 tRNA(Ser) + 30 tRNA(Thr) + 12 tRNA(Trp) + 47 tRNA(Val) + 11 tRNA(Asp) + 28 tRNA (Glu) + PAS_chr3_0018_peptide  (cytoplasm)

15731. r_PAS_chr3_0022_peptide_translation
   2410 H2O + 1205 ATP + 1205 GTP + 30 L-Tyrosyl-tRNA(Tyr) + 47 L-Alanyl-tRNA(Ala) + 24 L-Arginyl-tRNA(Arg) + 25 L-Asparaginyl-tRNA(Asn) + 9 L-Cysteinyl-tRNA(Cys) + 11 L-Glutaminyl-tRNA(Gln) + 49 Glycyl-tRNA(Gly) + 5 L-Histidyl-tRNA(His) + 44 L-Isoleucyl-tRNA(Ile) + 53 L-Leucyl-tRNA(Leu) + 20 L-Lysine-tRNA (Lys) + 7 L-Methionyl-tRNA (Met) + 47 L-Phenylalanyl-tRNA(Phe) + 25 L-Prolyl-tRNA(Pro) + 63 L-Seryl-tRNA(Ser) + 33 L-Threonyl-tRNA(Thr) + 21 L-Tryptophanyl-tRNA(Trp) + 50 L-Valyl-tRNA(Val) + 17 L-Aspartyl-tRNA(Asp) + 22 L-Glutamyl-tRNA(Glu) -> 2410 H+ + 2410 Phosphate + 1205 ADP + 1205 GDP + 30 tRNA(Tyr) + 47 tRNA(Ala) + 24 tRNA(Arg) + 25 tRNA(Asn) + 9 tRNA(Cys) + 11 tRNA(Gln) + 49 tRNA(Gly) + 5 tRNA(His) + 44 tRNA(Ile) + 53 tRNA(Leu) + 20 tRNA(Lys) + 7 tRNA(Met) + 47 tRNA(Phe) + 25 tRNA(Pro) + 63 tRNA(Ser) + 33 tRNA(Thr) + 21 tRNA(Trp) + 50 tRNA(Val) + 17 tRNA(Asp) + 22 tRNA (Glu) + PAS_chr3_0022_peptide  (cytoplasm)

15732. r_PAS_chr3_0024_peptide_translation
   2738 H2O + 1369 ATP + 1369 GTP + 34 L-Tyrosyl-tRNA(Tyr) + 51 L-Alanyl-tRNA(Ala) + 19 L-Arginyl-tRNA(Arg) + 20 L-Asparaginyl-tRNA(Asn) + 12 L-Cysteinyl-tRNA(Cys) + 13 L-Glutaminyl-tRNA(Gln) + 60 Glycyl-tRNA(Gly) + 10 L-Histidyl-tRNA(His) + 56 L-Isoleucyl-tRNA(Ile) + 73 L-Leucyl-tRNA(Leu) + 27 L-Lysine-tRNA (Lys) + 22 L-Methionyl-tRNA (Met) + 42 L-Phenylalanyl-tRNA(Phe) + 21 L-Prolyl-tRNA(Pro) + 58 L-Seryl-tRNA(Ser) + 46 L-Threonyl-tRNA(Thr) + 15 L-Tryptophanyl-tRNA(Trp) + 55 L-Valyl-tRNA(Val) + 19 L-Aspartyl-tRNA(Asp) + 31 L-Glutamyl-tRNA(Glu) -> 2738 H+ + 2738 Phosphate + 1369 ADP + 1369 GDP + 34 tRNA(Tyr) + 51 tRNA(Ala) + 19 tRNA(Arg) + 20 tRNA(Asn) + 12 tRNA(Cys) + 13 tRNA(Gln) + 60 tRNA(Gly) + 10 tRNA(His) + 56 tRNA(Ile) + 73 tRNA(Leu) + 27 tRNA(Lys) + 22 tRNA(Met) + 42 tRNA(Phe) + 21 tRNA(Pro) + 58 tRNA(Ser) + 46 tRNA(Thr) + 15 tRNA(Trp) + 55 tRNA(Val) + 19 tRNA(Asp) + 31 tRNA (Glu) + PAS_chr3_0024_peptide  (cytoplasm)

15733. r_PAS_chr3_0036_peptide_translation
   1122 H2O + 561 ATP + 561 GTP + 9 L-Tyrosyl-tRNA(Tyr) + 27 L-Alanyl-tRNA(Ala) + 11 L-Arginyl-tRNA(Arg) + 7 L-Asparaginyl-tRNA(Asn) + 4 L-Cysteinyl-tRNA(Cys) + 10 L-Glutaminyl-tRNA(Gln) + 28 Glycyl-tRNA(Gly) + 3 L-Histidyl-tRNA(His) + 15 L-Isoleucyl-tRNA(Ile) + 31 L-Leucyl-tRNA(Leu) + 17 L-Lysine-tRNA (Lys) + 7 L-Methionyl-tRNA (Met) + 16 L-Phenylalanyl-tRNA(Phe) + 9 L-Prolyl-tRNA(Pro) + 24 L-Seryl-tRNA(Ser) + 19 L-Threonyl-tRNA(Thr) + 5 L-Tryptophanyl-tRNA(Trp) + 18 L-Valyl-tRNA(Val) + 4 L-Aspartyl-tRNA(Asp) + 16 L-Glutamyl-tRNA(Glu) -> 1122 H+ + 1122 Phosphate + 561 ADP + 561 GDP + 9 tRNA(Tyr) + 27 tRNA(Ala) + 11 tRNA(Arg) + 7 tRNA(Asn) + 4 tRNA(Cys) + 10 tRNA(Gln) + 28 tRNA(Gly) + 3 tRNA(His) + 15 tRNA(Ile) + 31 tRNA(Leu) + 17 tRNA(Lys) + 7 tRNA(Met) + 16 tRNA(Phe) + 9 tRNA(Pro) + 24 tRNA(Ser) + 19 tRNA(Thr) + 5 tRNA(Trp) + 18 tRNA(Val) + 4 tRNA(Asp) + 16 tRNA (Glu) + PAS_chr3_0036_peptide  (cytoplasm)

15734. r_PAS_chr3_0037_peptide_translation
   1866 H2O + 933 ATP + 933 GTP + 17 L-Tyrosyl-tRNA(Tyr) + 34 L-Alanyl-tRNA(Ala) + 28 L-Arginyl-tRNA(Arg) + 20 L-Asparaginyl-tRNA(Asn) + 7 L-Cysteinyl-tRNA(Cys) + 14 L-Glutaminyl-tRNA(Gln) + 37 Glycyl-tRNA(Gly) + 11 L-Histidyl-tRNA(His) + 31 L-Isoleucyl-tRNA(Ile) + 41 L-Leucyl-tRNA(Leu) + 26 L-Lysine-tRNA (Lys) + 13 L-Methionyl-tRNA (Met) + 14 L-Phenylalanyl-tRNA(Phe) + 19 L-Prolyl-tRNA(Pro) + 44 L-Seryl-tRNA(Ser) + 26 L-Threonyl-tRNA(Thr) + 3 L-Tryptophanyl-tRNA(Trp) + 28 L-Valyl-tRNA(Val) + 24 L-Aspartyl-tRNA(Asp) + 29 L-Glutamyl-tRNA(Glu) -> 1866 H+ + 1866 Phosphate + 933 ADP + 933 GDP + 17 tRNA(Tyr) + 34 tRNA(Ala) + 28 tRNA(Arg) + 20 tRNA(Asn) + 7 tRNA(Cys) + 14 tRNA(Gln) + 37 tRNA(Gly) + 11 tRNA(His) + 31 tRNA(Ile) + 41 tRNA(Leu) + 26 tRNA(Lys) + 13 tRNA(Met) + 14 tRNA(Phe) + 19 tRNA(Pro) + 44 tRNA(Ser) + 26 tRNA(Thr) + 3 tRNA(Trp) + 28 tRNA(Val) + 24 tRNA(Asp) + 29 tRNA (Glu) + PAS_chr3_0037_peptide  (cytoplasm)

15735. r_PAS_chr3_0039_peptide_translation
   1506 H2O + 753 ATP + 753 GTP + 4 L-Tyrosyl-tRNA(Tyr) + 34 L-Alanyl-tRNA(Ala) + 12 L-Arginyl-tRNA(Arg) + 16 L-Asparaginyl-tRNA(Asn) + 2 L-Cysteinyl-tRNA(Cys) + 8 L-Glutaminyl-tRNA(Gln) + 32 Glycyl-tRNA(Gly) + 3 L-Histidyl-tRNA(His) + 23 L-Isoleucyl-tRNA(Ile) + 47 L-Leucyl-tRNA(Leu) + 23 L-Lysine-tRNA (Lys) + 9 L-Methionyl-tRNA (Met) + 9 L-Phenylalanyl-tRNA(Phe) + 23 L-Prolyl-tRNA(Pro) + 32 L-Seryl-tRNA(Ser) + 20 L-Threonyl-tRNA(Thr) + 4 L-Tryptophanyl-tRNA(Trp) + 27 L-Valyl-tRNA(Val) + 24 L-Aspartyl-tRNA(Asp) + 24 L-Glutamyl-tRNA(Glu) -> 1506 H+ + 1506 Phosphate + 753 ADP + 753 GDP + 4 tRNA(Tyr) + 34 tRNA(Ala) + 12 tRNA(Arg) + 16 tRNA(Asn) + 2 tRNA(Cys) + 8 tRNA(Gln) + 32 tRNA(Gly) + 3 tRNA(His) + 23 tRNA(Ile) + 47 tRNA(Leu) + 23 tRNA(Lys) + 9 tRNA(Met) + 9 tRNA(Phe) + 23 tRNA(Pro) + 32 tRNA(Ser) + 20 tRNA(Thr) + 4 tRNA(Trp) + 27 tRNA(Val) + 24 tRNA(Asp) + 24 tRNA (Glu) + PAS_chr3_0039_peptide  (cytoplasm)

15736. r_PAS_chr3_0040_peptide_translation
   1182 H2O + 591 ATP + 591 GTP + 10 L-Tyrosyl-tRNA(Tyr) + 19 L-Alanyl-tRNA(Ala) + 11 L-Arginyl-tRNA(Arg) + 10 L-Asparaginyl-tRNA(Asn) + 2 L-Cysteinyl-tRNA(Cys) + 11 L-Glutaminyl-tRNA(Gln) + 28 Glycyl-tRNA(Gly) + L-Histidyl-tRNA(His) + 15 L-Isoleucyl-tRNA(Ile) + 31 L-Leucyl-tRNA(Leu) + 21 L-Lysine-tRNA (Lys) + 7 L-Methionyl-tRNA (Met) + 16 L-Phenylalanyl-tRNA(Phe) + 14 L-Prolyl-tRNA(Pro) + 20 L-Seryl-tRNA(Ser) + 21 L-Threonyl-tRNA(Thr) + 5 L-Tryptophanyl-tRNA(Trp) + 32 L-Valyl-tRNA(Val) + 9 L-Aspartyl-tRNA(Asp) + 12 L-Glutamyl-tRNA(Glu) -> 1182 H+ + 1182 Phosphate + 591 ADP + 591 GDP + 10 tRNA(Tyr) + 19 tRNA(Ala) + 11 tRNA(Arg) + 10 tRNA(Asn) + 2 tRNA(Cys) + 11 tRNA(Gln) + 28 tRNA(Gly) + tRNA(His) + 15 tRNA(Ile) + 31 tRNA(Leu) + 21 tRNA(Lys) + 7 tRNA(Met) + 16 tRNA(Phe) + 14 tRNA(Pro) + 20 tRNA(Ser) + 21 tRNA(Thr) + 5 tRNA(Trp) + 32 tRNA(Val) + 9 tRNA(Asp) + 12 tRNA (Glu) + PAS_chr3_0040_peptide  (cytoplasm)

15737. r_PAS_chr3_0052_peptide_translation
   1286 H2O + 643 ATP + 643 GTP + 15 L-Tyrosyl-tRNA(Tyr) + 10 L-Alanyl-tRNA(Ala) + 7 L-Arginyl-tRNA(Arg) + 30 L-Asparaginyl-tRNA(Asn) + 4 L-Cysteinyl-tRNA(Cys) + 10 L-Glutaminyl-tRNA(Gln) + 18 Glycyl-tRNA(Gly) + 8 L-Histidyl-tRNA(His) + 23 L-Isoleucyl-tRNA(Ile) + 36 L-Leucyl-tRNA(Leu) + 18 L-Lysine-tRNA (Lys) + 7 L-Methionyl-tRNA (Met) + 20 L-Phenylalanyl-tRNA(Phe) + 15 L-Prolyl-tRNA(Pro) + 15 L-Seryl-tRNA(Ser) + 22 L-Threonyl-tRNA(Thr) + L-Tryptophanyl-tRNA(Trp) + 24 L-Valyl-tRNA(Val) + 25 L-Aspartyl-tRNA(Asp) + 13 L-Glutamyl-tRNA(Glu) -> 1286 H+ + 1286 Phosphate + 643 ADP + 643 GDP + 15 tRNA(Tyr) + 10 tRNA(Ala) + 7 tRNA(Arg) + 30 tRNA(Asn) + 4 tRNA(Cys) + 10 tRNA(Gln) + 18 tRNA(Gly) + 8 tRNA(His) + 23 tRNA(Ile) + 36 tRNA(Leu) + 18 tRNA(Lys) + 7 tRNA(Met) + 20 tRNA(Phe) + 15 tRNA(Pro) + 15 tRNA(Ser) + 22 tRNA(Thr) + tRNA(Trp) + 24 tRNA(Val) + 25 tRNA(Asp) + 13 tRNA (Glu) + PAS_chr3_0052_peptide  (cytoplasm)

15738. r_PAS_chr3_0053_peptide_translation
   1262 H2O + 631 ATP + 631 GTP + 17 L-Tyrosyl-tRNA(Tyr) + 28 L-Alanyl-tRNA(Ala) + 11 L-Arginyl-tRNA(Arg) + 7 L-Asparaginyl-tRNA(Asn) + 4 L-Cysteinyl-tRNA(Cys) + 9 L-Glutaminyl-tRNA(Gln) + 13 Glycyl-tRNA(Gly) + 19 L-Histidyl-tRNA(His) + 17 L-Isoleucyl-tRNA(Ile) + 32 L-Leucyl-tRNA(Leu) + 20 L-Lysine-tRNA (Lys) + 7 L-Methionyl-tRNA (Met) + 29 L-Phenylalanyl-tRNA(Phe) + 16 L-Prolyl-tRNA(Pro) + 14 L-Seryl-tRNA(Ser) + 19 L-Threonyl-tRNA(Thr) + 14 L-Tryptophanyl-tRNA(Trp) + 12 L-Valyl-tRNA(Val) + 11 L-Aspartyl-tRNA(Asp) + 16 L-Glutamyl-tRNA(Glu) -> 1262 H+ + 1262 Phosphate + 631 ADP + 631 GDP + 17 tRNA(Tyr) + 28 tRNA(Ala) + 11 tRNA(Arg) + 7 tRNA(Asn) + 4 tRNA(Cys) + 9 tRNA(Gln) + 13 tRNA(Gly) + 19 tRNA(His) + 17 tRNA(Ile) + 32 tRNA(Leu) + 20 tRNA(Lys) + 7 tRNA(Met) + 29 tRNA(Phe) + 16 tRNA(Pro) + 14 tRNA(Ser) + 19 tRNA(Thr) + 14 tRNA(Trp) + 12 tRNA(Val) + 11 tRNA(Asp) + 16 tRNA (Glu) + PAS_chr3_0053_peptide  (cytoplasm)

15739. r_PAS_chr3_0058_peptide_translation
   1738 H2O + 869 ATP + 869 GTP + 13 L-Tyrosyl-tRNA(Tyr) + 26 L-Alanyl-tRNA(Ala) + 18 L-Arginyl-tRNA(Arg) + 18 L-Asparaginyl-tRNA(Asn) + 3 L-Cysteinyl-tRNA(Cys) + 17 L-Glutaminyl-tRNA(Gln) + 33 Glycyl-tRNA(Gly) + 10 L-Histidyl-tRNA(His) + 31 L-Isoleucyl-tRNA(Ile) + 39 L-Leucyl-tRNA(Leu) + 38 L-Lysine-tRNA (Lys) + 6 L-Methionyl-tRNA (Met) + 18 L-Phenylalanyl-tRNA(Phe) + 19 L-Prolyl-tRNA(Pro) + 27 L-Seryl-tRNA(Ser) + 22 L-Threonyl-tRNA(Thr) + 6 L-Tryptophanyl-tRNA(Trp) + 36 L-Valyl-tRNA(Val) + 26 L-Aspartyl-tRNA(Asp) + 28 L-Glutamyl-tRNA(Glu) -> 1738 H+ + 1738 Phosphate + 869 ADP + 869 GDP + 13 tRNA(Tyr) + 26 tRNA(Ala) + 18 tRNA(Arg) + 18 tRNA(Asn) + 3 tRNA(Cys) + 17 tRNA(Gln) + 33 tRNA(Gly) + 10 tRNA(His) + 31 tRNA(Ile) + 39 tRNA(Leu) + 38 tRNA(Lys) + 6 tRNA(Met) + 18 tRNA(Phe) + 19 tRNA(Pro) + 27 tRNA(Ser) + 22 tRNA(Thr) + 6 tRNA(Trp) + 36 tRNA(Val) + 26 tRNA(Asp) + 28 tRNA (Glu) + PAS_chr3_0058_peptide  (cytoplasm)

15740. r_PAS_chr3_0059_peptide_translation
   410 H2O + 205 ATP + 205 GTP + 7 L-Tyrosyl-tRNA(Tyr) + 9 L-Alanyl-tRNA(Ala) + 3 L-Arginyl-tRNA(Arg) + 4 L-Asparaginyl-tRNA(Asn) + 3 L-Glutaminyl-tRNA(Gln) + 8 Glycyl-tRNA(Gly) + 6 L-Histidyl-tRNA(His) + 6 L-Isoleucyl-tRNA(Ile) + 11 L-Leucyl-tRNA(Leu) + 12 L-Lysine-tRNA (Lys) + 2 L-Methionyl-tRNA (Met) + 5 L-Phenylalanyl-tRNA(Phe) + 7 L-Prolyl-tRNA(Pro) + 9 L-Seryl-tRNA(Ser) + L-Threonyl-tRNA(Thr) + 4 L-Valyl-tRNA(Val) + L-Aspartyl-tRNA(Asp) + 4 L-Glutamyl-tRNA(Glu) -> 410 H+ + 410 Phosphate + 205 ADP + 205 GDP + 7 tRNA(Tyr) + 9 tRNA(Ala) + 3 tRNA(Arg) + 4 tRNA(Asn) + 3 tRNA(Gln) + 8 tRNA(Gly) + 6 tRNA(His) + 6 tRNA(Ile) + 11 tRNA(Leu) + 12 tRNA(Lys) + 2 tRNA(Met) + 5 tRNA(Phe) + 7 tRNA(Pro) + 9 tRNA(Ser) + tRNA(Thr) + 4 tRNA(Val) + tRNA(Asp) + 4 tRNA (Glu) + PAS_chr3_0059_peptide  (cytoplasm)

15741. r_PAS_chr3_0062_peptide_translation
   1286 H2O + 643 ATP + 643 GTP + 5 L-Tyrosyl-tRNA(Tyr) + 34 L-Alanyl-tRNA(Ala) + 19 L-Arginyl-tRNA(Arg) + 19 L-Asparaginyl-tRNA(Asn) + 6 L-Cysteinyl-tRNA(Cys) + 5 L-Glutaminyl-tRNA(Gln) + 16 Glycyl-tRNA(Gly) + 6 L-Histidyl-tRNA(His) + 34 L-Isoleucyl-tRNA(Ile) + 29 L-Leucyl-tRNA(Leu) + 18 L-Lysine-tRNA (Lys) + 9 L-Methionyl-tRNA (Met) + 8 L-Phenylalanyl-tRNA(Phe) + 10 L-Prolyl-tRNA(Pro) + 20 L-Seryl-tRNA(Ser) + 19 L-Threonyl-tRNA(Thr) + 24 L-Valyl-tRNA(Val) + 25 L-Aspartyl-tRNA(Asp) + 15 L-Glutamyl-tRNA(Glu) -> 1286 H+ + 1286 Phosphate + 643 ADP + 643 GDP + 5 tRNA(Tyr) + 34 tRNA(Ala) + 19 tRNA(Arg) + 19 tRNA(Asn) + 6 tRNA(Cys) + 5 tRNA(Gln) + 16 tRNA(Gly) + 6 tRNA(His) + 34 tRNA(Ile) + 29 tRNA(Leu) + 18 tRNA(Lys) + 9 tRNA(Met) + 8 tRNA(Phe) + 10 tRNA(Pro) + 20 tRNA(Ser) + 19 tRNA(Thr) + 24 tRNA(Val) + 25 tRNA(Asp) + 15 tRNA (Glu) + PAS_chr3_0062_peptide  (cytoplasm)

15742. r_PAS_chr3_0069_peptide_translation
   2522 H2O + 1261 ATP + 1261 GTP + 30 L-Tyrosyl-tRNA(Tyr) + 41 L-Alanyl-tRNA(Ala) + 27 L-Arginyl-tRNA(Arg) + 42 L-Asparaginyl-tRNA(Asn) + 4 L-Cysteinyl-tRNA(Cys) + 32 L-Glutaminyl-tRNA(Gln) + 32 Glycyl-tRNA(Gly) + 15 L-Histidyl-tRNA(His) + 22 L-Isoleucyl-tRNA(Ile) + 60 L-Leucyl-tRNA(Leu) + 42 L-Lysine-tRNA (Lys) + 11 L-Methionyl-tRNA (Met) + 30 L-Phenylalanyl-tRNA(Phe) + 30 L-Prolyl-tRNA(Pro) + 56 L-Seryl-tRNA(Ser) + 35 L-Threonyl-tRNA(Thr) + 13 L-Tryptophanyl-tRNA(Trp) + 39 L-Valyl-tRNA(Val) + 32 L-Aspartyl-tRNA(Asp) + 37 L-Glutamyl-tRNA(Glu) -> 2522 H+ + 2522 Phosphate + 1261 ADP + 1261 GDP + 30 tRNA(Tyr) + 41 tRNA(Ala) + 27 tRNA(Arg) + 42 tRNA(Asn) + 4 tRNA(Cys) + 32 tRNA(Gln) + 32 tRNA(Gly) + 15 tRNA(His) + 22 tRNA(Ile) + 60 tRNA(Leu) + 42 tRNA(Lys) + 11 tRNA(Met) + 30 tRNA(Phe) + 30 tRNA(Pro) + 56 tRNA(Ser) + 35 tRNA(Thr) + 13 tRNA(Trp) + 39 tRNA(Val) + 32 tRNA(Asp) + 37 tRNA (Glu) + PAS_chr3_0069_peptide  (cytoplasm)

15743. r_PAS_chr3_0072_peptide_translation
   1202 H2O + 601 ATP + 601 GTP + 13 L-Tyrosyl-tRNA(Tyr) + 18 L-Alanyl-tRNA(Ala) + 13 L-Arginyl-tRNA(Arg) + 13 L-Asparaginyl-tRNA(Asn) + 4 L-Cysteinyl-tRNA(Cys) + 8 L-Glutaminyl-tRNA(Gln) + 14 Glycyl-tRNA(Gly) + 6 L-Histidyl-tRNA(His) + 14 L-Isoleucyl-tRNA(Ile) + 41 L-Leucyl-tRNA(Leu) + 16 L-Lysine-tRNA (Lys) + 5 L-Methionyl-tRNA (Met) + 17 L-Phenylalanyl-tRNA(Phe) + 10 L-Prolyl-tRNA(Pro) + 33 L-Seryl-tRNA(Ser) + 18 L-Threonyl-tRNA(Thr) + 5 L-Tryptophanyl-tRNA(Trp) + 27 L-Valyl-tRNA(Val) + 13 L-Aspartyl-tRNA(Asp) + 12 L-Glutamyl-tRNA(Glu) -> 1202 H+ + 1202 Phosphate + 601 ADP + 601 GDP + 13 tRNA(Tyr) + 18 tRNA(Ala) + 13 tRNA(Arg) + 13 tRNA(Asn) + 4 tRNA(Cys) + 8 tRNA(Gln) + 14 tRNA(Gly) + 6 tRNA(His) + 14 tRNA(Ile) + 41 tRNA(Leu) + 16 tRNA(Lys) + 5 tRNA(Met) + 17 tRNA(Phe) + 10 tRNA(Pro) + 33 tRNA(Ser) + 18 tRNA(Thr) + 5 tRNA(Trp) + 27 tRNA(Val) + 13 tRNA(Asp) + 12 tRNA (Glu) + PAS_chr3_0072_peptide  (cytoplasm)

15744. r_PAS_chr3_0073_peptide_translation
   2962 H2O + 1481 ATP + 1481 GTP + 23 L-Tyrosyl-tRNA(Tyr) + 48 L-Alanyl-tRNA(Ala) + 51 L-Arginyl-tRNA(Arg) + 26 L-Asparaginyl-tRNA(Asn) + 7 L-Cysteinyl-tRNA(Cys) + 24 L-Glutaminyl-tRNA(Gln) + 41 Glycyl-tRNA(Gly) + 13 L-Histidyl-tRNA(His) + 51 L-Isoleucyl-tRNA(Ile) + 67 L-Leucyl-tRNA(Leu) + 53 L-Lysine-tRNA (Lys) + 13 L-Methionyl-tRNA (Met) + 39 L-Phenylalanyl-tRNA(Phe) + 30 L-Prolyl-tRNA(Pro) + 74 L-Seryl-tRNA(Ser) + 37 L-Threonyl-tRNA(Thr) + 5 L-Tryptophanyl-tRNA(Trp) + 44 L-Valyl-tRNA(Val) + 40 L-Aspartyl-tRNA(Asp) + 54 L-Glutamyl-tRNA(Glu) -> 2962 H+ + 2962 Phosphate + 1481 ADP + 1481 GDP + 23 tRNA(Tyr) + 48 tRNA(Ala) + 51 tRNA(Arg) + 26 tRNA(Asn) + 7 tRNA(Cys) + 24 tRNA(Gln) + 41 tRNA(Gly) + 13 tRNA(His) + 51 tRNA(Ile) + 67 tRNA(Leu) + 53 tRNA(Lys) + 13 tRNA(Met) + 39 tRNA(Phe) + 30 tRNA(Pro) + 74 tRNA(Ser) + 37 tRNA(Thr) + 5 tRNA(Trp) + 44 tRNA(Val) + 40 tRNA(Asp) + 54 tRNA (Glu) + PAS_chr3_0073_peptide  (cytoplasm)

15745. r_PAS_chr3_0082_peptide_translation
   1750 H2O + 875 ATP + 875 GTP + 14 L-Tyrosyl-tRNA(Tyr) + 56 L-Alanyl-tRNA(Ala) + 12 L-Arginyl-tRNA(Arg) + 19 L-Asparaginyl-tRNA(Asn) + 11 L-Glutaminyl-tRNA(Gln) + 38 Glycyl-tRNA(Gly) + 7 L-Histidyl-tRNA(His) + 32 L-Isoleucyl-tRNA(Ile) + 37 L-Leucyl-tRNA(Leu) + 34 L-Lysine-tRNA (Lys) + 4 L-Methionyl-tRNA (Met) + 13 L-Phenylalanyl-tRNA(Phe) + 19 L-Prolyl-tRNA(Pro) + 29 L-Seryl-tRNA(Ser) + 21 L-Threonyl-tRNA(Thr) + 5 L-Tryptophanyl-tRNA(Trp) + 31 L-Valyl-tRNA(Val) + 29 L-Aspartyl-tRNA(Asp) + 26 L-Glutamyl-tRNA(Glu) -> 1750 H+ + 1750 Phosphate + 875 ADP + 875 GDP + 14 tRNA(Tyr) + 56 tRNA(Ala) + 12 tRNA(Arg) + 19 tRNA(Asn) + 11 tRNA(Gln) + 38 tRNA(Gly) + 7 tRNA(His) + 32 tRNA(Ile) + 37 tRNA(Leu) + 34 tRNA(Lys) + 4 tRNA(Met) + 13 tRNA(Phe) + 19 tRNA(Pro) + 29 tRNA(Ser) + 21 tRNA(Thr) + 5 tRNA(Trp) + 31 tRNA(Val) + 29 tRNA(Asp) + 26 tRNA (Glu) + PAS_chr3_0082_peptide  (cytoplasm)

15746. r_PAS_chr3_0085_peptide_translation
   2258 H2O + 1129 ATP + 1129 GTP + 15 L-Tyrosyl-tRNA(Tyr) + 51 L-Alanyl-tRNA(Ala) + 22 L-Arginyl-tRNA(Arg) + 22 L-Asparaginyl-tRNA(Asn) + 5 L-Cysteinyl-tRNA(Cys) + 14 L-Glutaminyl-tRNA(Gln) + 42 Glycyl-tRNA(Gly) + 17 L-Histidyl-tRNA(His) + 43 L-Isoleucyl-tRNA(Ile) + 53 L-Leucyl-tRNA(Leu) + 38 L-Lysine-tRNA (Lys) + 18 L-Methionyl-tRNA (Met) + 18 L-Phenylalanyl-tRNA(Phe) + 25 L-Prolyl-tRNA(Pro) + 37 L-Seryl-tRNA(Ser) + 33 L-Threonyl-tRNA(Thr) + L-Tryptophanyl-tRNA(Trp) + 43 L-Valyl-tRNA(Val) + 25 L-Aspartyl-tRNA(Asp) + 42 L-Glutamyl-tRNA(Glu) -> 2258 H+ + 2258 Phosphate + 1129 ADP + 1129 GDP + 15 tRNA(Tyr) + 51 tRNA(Ala) + 22 tRNA(Arg) + 22 tRNA(Asn) + 5 tRNA(Cys) + 14 tRNA(Gln) + 42 tRNA(Gly) + 17 tRNA(His) + 43 tRNA(Ile) + 53 tRNA(Leu) + 38 tRNA(Lys) + 18 tRNA(Met) + 18 tRNA(Phe) + 25 tRNA(Pro) + 37 tRNA(Ser) + 33 tRNA(Thr) + tRNA(Trp) + 43 tRNA(Val) + 25 tRNA(Asp) + 42 tRNA (Glu) + PAS_chr3_0085_peptide  (cytoplasm)

15747. r_PAS_chr3_0095_peptide_translation
   2430 H2O + 1215 ATP + 1215 GTP + 27 L-Tyrosyl-tRNA(Tyr) + 32 L-Alanyl-tRNA(Ala) + 18 L-Arginyl-tRNA(Arg) + 38 L-Asparaginyl-tRNA(Asn) + 6 L-Cysteinyl-tRNA(Cys) + 25 L-Glutaminyl-tRNA(Gln) + 41 Glycyl-tRNA(Gly) + 19 L-Histidyl-tRNA(His) + 48 L-Isoleucyl-tRNA(Ile) + 54 L-Leucyl-tRNA(Leu) + 29 L-Lysine-tRNA (Lys) + 18 L-Methionyl-tRNA (Met) + 28 L-Phenylalanyl-tRNA(Phe) + 25 L-Prolyl-tRNA(Pro) + 48 L-Seryl-tRNA(Ser) + 33 L-Threonyl-tRNA(Thr) + 5 L-Tryptophanyl-tRNA(Trp) + 45 L-Valyl-tRNA(Val) + 34 L-Aspartyl-tRNA(Asp) + 34 L-Glutamyl-tRNA(Glu) -> 2430 H+ + 2430 Phosphate + 1215 ADP + 1215 GDP + 27 tRNA(Tyr) + 32 tRNA(Ala) + 18 tRNA(Arg) + 38 tRNA(Asn) + 6 tRNA(Cys) + 25 tRNA(Gln) + 41 tRNA(Gly) + 19 tRNA(His) + 48 tRNA(Ile) + 54 tRNA(Leu) + 29 tRNA(Lys) + 18 tRNA(Met) + 28 tRNA(Phe) + 25 tRNA(Pro) + 48 tRNA(Ser) + 33 tRNA(Thr) + 5 tRNA(Trp) + 45 tRNA(Val) + 34 tRNA(Asp) + 34 tRNA (Glu) + PAS_chr3_0095_peptide  (cytoplasm)

15748. r_PAS_chr3_0099_peptide_translation
   1550 H2O + 775 ATP + 775 GTP + 13 L-Tyrosyl-tRNA(Tyr) + 31 L-Alanyl-tRNA(Ala) + 16 L-Arginyl-tRNA(Arg) + 19 L-Asparaginyl-tRNA(Asn) + 13 L-Glutaminyl-tRNA(Gln) + 30 Glycyl-tRNA(Gly) + 4 L-Histidyl-tRNA(His) + 26 L-Isoleucyl-tRNA(Ile) + 47 L-Leucyl-tRNA(Leu) + 28 L-Lysine-tRNA (Lys) + 7 L-Methionyl-tRNA (Met) + 15 L-Phenylalanyl-tRNA(Phe) + 15 L-Prolyl-tRNA(Pro) + 38 L-Seryl-tRNA(Ser) + 26 L-Threonyl-tRNA(Thr) + 2 L-Tryptophanyl-tRNA(Trp) + 24 L-Valyl-tRNA(Val) + 14 L-Aspartyl-tRNA(Asp) + 19 L-Glutamyl-tRNA(Glu) -> 1550 H+ + 1550 Phosphate + 775 ADP + 775 GDP + 13 tRNA(Tyr) + 31 tRNA(Ala) + 16 tRNA(Arg) + 19 tRNA(Asn) + 13 tRNA(Gln) + 30 tRNA(Gly) + 4 tRNA(His) + 26 tRNA(Ile) + 47 tRNA(Leu) + 28 tRNA(Lys) + 7 tRNA(Met) + 15 tRNA(Phe) + 15 tRNA(Pro) + 38 tRNA(Ser) + 26 tRNA(Thr) + 2 tRNA(Trp) + 24 tRNA(Val) + 14 tRNA(Asp) + 19 tRNA (Glu) + PAS_chr3_0099_peptide  (cytoplasm)

15749. r_PAS_chr3_0100_peptide_translation
   1214 H2O + 607 ATP + 607 GTP + 15 L-Tyrosyl-tRNA(Tyr) + 17 L-Alanyl-tRNA(Ala) + 7 L-Arginyl-tRNA(Arg) + 10 L-Asparaginyl-tRNA(Asn) + 3 L-Cysteinyl-tRNA(Cys) + 14 L-Glutaminyl-tRNA(Gln) + 28 Glycyl-tRNA(Gly) + 5 L-Histidyl-tRNA(His) + 22 L-Isoleucyl-tRNA(Ile) + 27 L-Leucyl-tRNA(Leu) + 26 L-Lysine-tRNA (Lys) + 7 L-Methionyl-tRNA (Met) + 16 L-Phenylalanyl-tRNA(Phe) + 10 L-Prolyl-tRNA(Pro) + 30 L-Seryl-tRNA(Ser) + 20 L-Threonyl-tRNA(Thr) + 5 L-Tryptophanyl-tRNA(Trp) + 19 L-Valyl-tRNA(Val) + 9 L-Aspartyl-tRNA(Asp) + 13 L-Glutamyl-tRNA(Glu) -> 1214 H+ + 1214 Phosphate + 607 ADP + 607 GDP + 15 tRNA(Tyr) + 17 tRNA(Ala) + 7 tRNA(Arg) + 10 tRNA(Asn) + 3 tRNA(Cys) + 14 tRNA(Gln) + 28 tRNA(Gly) + 5 tRNA(His) + 22 tRNA(Ile) + 27 tRNA(Leu) + 26 tRNA(Lys) + 7 tRNA(Met) + 16 tRNA(Phe) + 10 tRNA(Pro) + 30 tRNA(Ser) + 20 tRNA(Thr) + 5 tRNA(Trp) + 19 tRNA(Val) + 9 tRNA(Asp) + 13 tRNA (Glu) + PAS_chr3_0100_peptide  (cytoplasm)

15750. r_PAS_chr3_0104_peptide_translation
   734 H2O + 367 ATP + 367 GTP + 6 L-Tyrosyl-tRNA(Tyr) + 5 L-Alanyl-tRNA(Ala) + 9 L-Arginyl-tRNA(Arg) + 9 L-Asparaginyl-tRNA(Asn) + 3 L-Glutaminyl-tRNA(Gln) + 10 Glycyl-tRNA(Gly) + 16 L-Histidyl-tRNA(His) + 9 L-Isoleucyl-tRNA(Ile) + 13 L-Leucyl-tRNA(Leu) + 12 L-Lysine-tRNA (Lys) + 2 L-Methionyl-tRNA (Met) + 12 L-Phenylalanyl-tRNA(Phe) + 10 L-Prolyl-tRNA(Pro) + 13 L-Seryl-tRNA(Ser) + 14 L-Threonyl-tRNA(Thr) + 3 L-Tryptophanyl-tRNA(Trp) + 11 L-Valyl-tRNA(Val) + 14 L-Aspartyl-tRNA(Asp) + 12 L-Glutamyl-tRNA(Glu) -> 734 H+ + 734 Phosphate + 367 ADP + 367 GDP + 6 tRNA(Tyr) + 5 tRNA(Ala) + 9 tRNA(Arg) + 9 tRNA(Asn) + 3 tRNA(Gln) + 10 tRNA(Gly) + 16 tRNA(His) + 9 tRNA(Ile) + 13 tRNA(Leu) + 12 tRNA(Lys) + 2 tRNA(Met) + 12 tRNA(Phe) + 10 tRNA(Pro) + 13 tRNA(Ser) + 14 tRNA(Thr) + 3 tRNA(Trp) + 11 tRNA(Val) + 14 tRNA(Asp) + 12 tRNA (Glu) + PAS_chr3_0104_peptide  (cytoplasm)

15751. r_PAS_chr3_0107_peptide_translation
   1982 H2O + 991 ATP + 991 GTP + 27 L-Tyrosyl-tRNA(Tyr) + 26 L-Alanyl-tRNA(Ala) + 13 L-Arginyl-tRNA(Arg) + 24 L-Asparaginyl-tRNA(Asn) + 4 L-Cysteinyl-tRNA(Cys) + 23 L-Glutaminyl-tRNA(Gln) + 32 Glycyl-tRNA(Gly) + 9 L-Histidyl-tRNA(His) + 16 L-Isoleucyl-tRNA(Ile) + 51 L-Leucyl-tRNA(Leu) + 40 L-Lysine-tRNA (Lys) + 14 L-Methionyl-tRNA (Met) + 29 L-Phenylalanyl-tRNA(Phe) + 24 L-Prolyl-tRNA(Pro) + 43 L-Seryl-tRNA(Ser) + 27 L-Threonyl-tRNA(Thr) + 8 L-Tryptophanyl-tRNA(Trp) + 29 L-Valyl-tRNA(Val) + 31 L-Aspartyl-tRNA(Asp) + 25 L-Glutamyl-tRNA(Glu) -> 1982 H+ + 1982 Phosphate + 991 ADP + 991 GDP + 27 tRNA(Tyr) + 26 tRNA(Ala) + 13 tRNA(Arg) + 24 tRNA(Asn) + 4 tRNA(Cys) + 23 tRNA(Gln) + 32 tRNA(Gly) + 9 tRNA(His) + 16 tRNA(Ile) + 51 tRNA(Leu) + 40 tRNA(Lys) + 14 tRNA(Met) + 29 tRNA(Phe) + 24 tRNA(Pro) + 43 tRNA(Ser) + 27 tRNA(Thr) + 8 tRNA(Trp) + 29 tRNA(Val) + 31 tRNA(Asp) + 25 tRNA (Glu) + PAS_chr3_0107_peptide  (cytoplasm)

15752. r_PAS_chr3_0124_peptide_translation
   1974 H2O + 987 ATP + 987 GTP + 22 L-Tyrosyl-tRNA(Tyr) + 34 L-Alanyl-tRNA(Ala) + 23 L-Arginyl-tRNA(Arg) + 22 L-Asparaginyl-tRNA(Asn) + 9 L-Cysteinyl-tRNA(Cys) + 11 L-Glutaminyl-tRNA(Gln) + 34 Glycyl-tRNA(Gly) + 9 L-Histidyl-tRNA(His) + 34 L-Isoleucyl-tRNA(Ile) + 60 L-Leucyl-tRNA(Leu) + 32 L-Lysine-tRNA (Lys) + 11 L-Methionyl-tRNA (Met) + 19 L-Phenylalanyl-tRNA(Phe) + 24 L-Prolyl-tRNA(Pro) + 25 L-Seryl-tRNA(Ser) + 20 L-Threonyl-tRNA(Thr) + 5 L-Tryptophanyl-tRNA(Trp) + 38 L-Valyl-tRNA(Val) + 34 L-Aspartyl-tRNA(Asp) + 27 L-Glutamyl-tRNA(Glu) -> 1974 H+ + 1974 Phosphate + 987 ADP + 987 GDP + 22 tRNA(Tyr) + 34 tRNA(Ala) + 23 tRNA(Arg) + 22 tRNA(Asn) + 9 tRNA(Cys) + 11 tRNA(Gln) + 34 tRNA(Gly) + 9 tRNA(His) + 34 tRNA(Ile) + 60 tRNA(Leu) + 32 tRNA(Lys) + 11 tRNA(Met) + 19 tRNA(Phe) + 24 tRNA(Pro) + 25 tRNA(Ser) + 20 tRNA(Thr) + 5 tRNA(Trp) + 38 tRNA(Val) + 34 tRNA(Asp) + 27 tRNA (Glu) + PAS_chr3_0124_peptide  (cytoplasm)

15753. r_PAS_chr3_0141_peptide_translation
   2358 H2O + 1179 ATP + 1179 GTP + 23 L-Tyrosyl-tRNA(Tyr) + 56 L-Alanyl-tRNA(Ala) + 18 L-Arginyl-tRNA(Arg) + 24 L-Asparaginyl-tRNA(Asn) + 12 L-Cysteinyl-tRNA(Cys) + 19 L-Glutaminyl-tRNA(Gln) + 51 Glycyl-tRNA(Gly) + 13 L-Histidyl-tRNA(His) + 45 L-Isoleucyl-tRNA(Ile) + 61 L-Leucyl-tRNA(Leu) + 27 L-Lysine-tRNA (Lys) + 16 L-Methionyl-tRNA (Met) + 29 L-Phenylalanyl-tRNA(Phe) + 18 L-Prolyl-tRNA(Pro) + 34 L-Seryl-tRNA(Ser) + 34 L-Threonyl-tRNA(Thr) + 10 L-Tryptophanyl-tRNA(Trp) + 42 L-Valyl-tRNA(Val) + 24 L-Aspartyl-tRNA(Asp) + 33 L-Glutamyl-tRNA(Glu) -> 2358 H+ + 2358 Phosphate + 1179 ADP + 1179 GDP + 23 tRNA(Tyr) + 56 tRNA(Ala) + 18 tRNA(Arg) + 24 tRNA(Asn) + 12 tRNA(Cys) + 19 tRNA(Gln) + 51 tRNA(Gly) + 13 tRNA(His) + 45 tRNA(Ile) + 61 tRNA(Leu) + 27 tRNA(Lys) + 16 tRNA(Met) + 29 tRNA(Phe) + 18 tRNA(Pro) + 34 tRNA(Ser) + 34 tRNA(Thr) + 10 tRNA(Trp) + 42 tRNA(Val) + 24 tRNA(Asp) + 33 tRNA (Glu) + PAS_chr3_0141_peptide  (cytoplasm)

15754. r_PAS_chr3_0144_peptide_translation
   2362 H2O + 1181 ATP + 1181 GTP + 17 L-Tyrosyl-tRNA(Tyr) + 43 L-Alanyl-tRNA(Ala) + 26 L-Arginyl-tRNA(Arg) + 32 L-Asparaginyl-tRNA(Asn) + 9 L-Cysteinyl-tRNA(Cys) + 26 L-Glutaminyl-tRNA(Gln) + 29 Glycyl-tRNA(Gly) + 8 L-Histidyl-tRNA(His) + 43 L-Isoleucyl-tRNA(Ile) + 59 L-Leucyl-tRNA(Leu) + 39 L-Lysine-tRNA (Lys) + 13 L-Methionyl-tRNA (Met) + 27 L-Phenylalanyl-tRNA(Phe) + 32 L-Prolyl-tRNA(Pro) + 31 L-Seryl-tRNA(Ser) + 41 L-Threonyl-tRNA(Thr) + 4 L-Tryptophanyl-tRNA(Trp) + 35 L-Valyl-tRNA(Val) + 36 L-Aspartyl-tRNA(Asp) + 40 L-Glutamyl-tRNA(Glu) -> 2362 H+ + 2362 Phosphate + 1181 ADP + 1181 GDP + 17 tRNA(Tyr) + 43 tRNA(Ala) + 26 tRNA(Arg) + 32 tRNA(Asn) + 9 tRNA(Cys) + 26 tRNA(Gln) + 29 tRNA(Gly) + 8 tRNA(His) + 43 tRNA(Ile) + 59 tRNA(Leu) + 39 tRNA(Lys) + 13 tRNA(Met) + 27 tRNA(Phe) + 32 tRNA(Pro) + 31 tRNA(Ser) + 41 tRNA(Thr) + 4 tRNA(Trp) + 35 tRNA(Val) + 36 tRNA(Asp) + 40 tRNA (Glu) + PAS_chr3_0144_peptide  (cytoplasm)

15755. r_PAS_chr3_0156_peptide_translation
   978 H2O + 489 ATP + 489 GTP + 4 L-Tyrosyl-tRNA(Tyr) + 16 L-Alanyl-tRNA(Ala) + 11 L-Arginyl-tRNA(Arg) + 7 L-Asparaginyl-tRNA(Asn) + 2 L-Cysteinyl-tRNA(Cys) + 7 L-Glutaminyl-tRNA(Gln) + 17 Glycyl-tRNA(Gly) + 6 L-Histidyl-tRNA(His) + 22 L-Isoleucyl-tRNA(Ile) + 29 L-Leucyl-tRNA(Leu) + 15 L-Lysine-tRNA (Lys) + 5 L-Methionyl-tRNA (Met) + 7 L-Phenylalanyl-tRNA(Phe) + 15 L-Prolyl-tRNA(Pro) + 17 L-Seryl-tRNA(Ser) + 13 L-Threonyl-tRNA(Thr) + 3 L-Tryptophanyl-tRNA(Trp) + 23 L-Valyl-tRNA(Val) + 13 L-Aspartyl-tRNA(Asp) + 12 L-Glutamyl-tRNA(Glu) -> 978 H+ + 978 Phosphate + 489 ADP + 489 GDP + 4 tRNA(Tyr) + 16 tRNA(Ala) + 11 tRNA(Arg) + 7 tRNA(Asn) + 2 tRNA(Cys) + 7 tRNA(Gln) + 17 tRNA(Gly) + 6 tRNA(His) + 22 tRNA(Ile) + 29 tRNA(Leu) + 15 tRNA(Lys) + 5 tRNA(Met) + 7 tRNA(Phe) + 15 tRNA(Pro) + 17 tRNA(Ser) + 13 tRNA(Thr) + 3 tRNA(Trp) + 23 tRNA(Val) + 13 tRNA(Asp) + 12 tRNA (Glu) + PAS_chr3_0156_peptide  (cytoplasm)

15756. r_PAS_chr3_0157_peptide_translation
   862 H2O + 431 ATP + 431 GTP + 7 L-Tyrosyl-tRNA(Tyr) + 8 L-Alanyl-tRNA(Ala) + 19 L-Arginyl-tRNA(Arg) + 10 L-Asparaginyl-tRNA(Asn) + 4 L-Cysteinyl-tRNA(Cys) + 11 L-Glutaminyl-tRNA(Gln) + 9 Glycyl-tRNA(Gly) + 3 L-Histidyl-tRNA(His) + 18 L-Isoleucyl-tRNA(Ile) + 18 L-Leucyl-tRNA(Leu) + 13 L-Lysine-tRNA (Lys) + 8 L-Methionyl-tRNA (Met) + 9 L-Phenylalanyl-tRNA(Phe) + 10 L-Prolyl-tRNA(Pro) + 19 L-Seryl-tRNA(Ser) + 10 L-Threonyl-tRNA(Thr) + 2 L-Tryptophanyl-tRNA(Trp) + 10 L-Valyl-tRNA(Val) + 9 L-Aspartyl-tRNA(Asp) + 18 L-Glutamyl-tRNA(Glu) -> 862 H+ + 862 Phosphate + 431 ADP + 431 GDP + 7 tRNA(Tyr) + 8 tRNA(Ala) + 19 tRNA(Arg) + 10 tRNA(Asn) + 4 tRNA(Cys) + 11 tRNA(Gln) + 9 tRNA(Gly) + 3 tRNA(His) + 18 tRNA(Ile) + 18 tRNA(Leu) + 13 tRNA(Lys) + 8 tRNA(Met) + 9 tRNA(Phe) + 10 tRNA(Pro) + 19 tRNA(Ser) + 10 tRNA(Thr) + 2 tRNA(Trp) + 10 tRNA(Val) + 9 tRNA(Asp) + 18 tRNA (Glu) + PAS_chr3_0157_peptide  (cytoplasm)

15757. r_PAS_chr3_0165_peptide_translation
   1634 H2O + 817 ATP + 817 GTP + 11 L-Tyrosyl-tRNA(Tyr) + 24 L-Alanyl-tRNA(Ala) + 13 L-Arginyl-tRNA(Arg) + 7 L-Asparaginyl-tRNA(Asn) + 3 L-Cysteinyl-tRNA(Cys) + 21 L-Glutaminyl-tRNA(Gln) + 22 Glycyl-tRNA(Gly) + 11 L-Histidyl-tRNA(His) + 26 L-Isoleucyl-tRNA(Ile) + 28 L-Leucyl-tRNA(Leu) + 37 L-Lysine-tRNA (Lys) + 10 L-Methionyl-tRNA (Met) + 34 L-Phenylalanyl-tRNA(Phe) + 21 L-Prolyl-tRNA(Pro) + 29 L-Seryl-tRNA(Ser) + 27 L-Threonyl-tRNA(Thr) + 2 L-Tryptophanyl-tRNA(Trp) + 24 L-Valyl-tRNA(Val) + 36 L-Aspartyl-tRNA(Asp) + 22 L-Glutamyl-tRNA(Glu) -> 1634 H+ + 1634 Phosphate + 817 ADP + 817 GDP + 11 tRNA(Tyr) + 24 tRNA(Ala) + 13 tRNA(Arg) + 7 tRNA(Asn) + 3 tRNA(Cys) + 21 tRNA(Gln) + 22 tRNA(Gly) + 11 tRNA(His) + 26 tRNA(Ile) + 28 tRNA(Leu) + 37 tRNA(Lys) + 10 tRNA(Met) + 34 tRNA(Phe) + 21 tRNA(Pro) + 29 tRNA(Ser) + 27 tRNA(Thr) + 2 tRNA(Trp) + 24 tRNA(Val) + 36 tRNA(Asp) + 22 tRNA (Glu) + PAS_chr3_0165_peptide  (cytoplasm)

15758. r_PAS_chr3_0166_peptide_translation
   2634 H2O + 1317 ATP + 1317 GTP + 27 L-Tyrosyl-tRNA(Tyr) + 47 L-Alanyl-tRNA(Ala) + 30 L-Arginyl-tRNA(Arg) + 26 L-Asparaginyl-tRNA(Asn) + 2 L-Cysteinyl-tRNA(Cys) + 28 L-Glutaminyl-tRNA(Gln) + 41 Glycyl-tRNA(Gly) + 13 L-Histidyl-tRNA(His) + 41 L-Isoleucyl-tRNA(Ile) + 77 L-Leucyl-tRNA(Leu) + 51 L-Lysine-tRNA (Lys) + 19 L-Methionyl-tRNA (Met) + 33 L-Phenylalanyl-tRNA(Phe) + 26 L-Prolyl-tRNA(Pro) + 37 L-Seryl-tRNA(Ser) + 32 L-Threonyl-tRNA(Thr) + 7 L-Tryptophanyl-tRNA(Trp) + 38 L-Valyl-tRNA(Val) + 37 L-Aspartyl-tRNA(Asp) + 46 L-Glutamyl-tRNA(Glu) -> 2634 H+ + 2634 Phosphate + 1317 ADP + 1317 GDP + 27 tRNA(Tyr) + 47 tRNA(Ala) + 30 tRNA(Arg) + 26 tRNA(Asn) + 2 tRNA(Cys) + 28 tRNA(Gln) + 41 tRNA(Gly) + 13 tRNA(His) + 41 tRNA(Ile) + 77 tRNA(Leu) + 51 tRNA(Lys) + 19 tRNA(Met) + 33 tRNA(Phe) + 26 tRNA(Pro) + 37 tRNA(Ser) + 32 tRNA(Thr) + 7 tRNA(Trp) + 38 tRNA(Val) + 37 tRNA(Asp) + 46 tRNA (Glu) + PAS_chr3_0166_peptide  (cytoplasm)

15759. r_PAS_chr3_0167_peptide_translation
   830 H2O + 415 ATP + 415 GTP + 5 L-Tyrosyl-tRNA(Tyr) + 16 L-Alanyl-tRNA(Ala) + 15 L-Arginyl-tRNA(Arg) + 7 L-Asparaginyl-tRNA(Asn) + 5 L-Cysteinyl-tRNA(Cys) + 7 L-Glutaminyl-tRNA(Gln) + 14 Glycyl-tRNA(Gly) + 4 L-Histidyl-tRNA(His) + 13 L-Isoleucyl-tRNA(Ile) + 21 L-Leucyl-tRNA(Leu) + 9 L-Lysine-tRNA (Lys) + 9 L-Methionyl-tRNA (Met) + 4 L-Phenylalanyl-tRNA(Phe) + 9 L-Prolyl-tRNA(Pro) + 10 L-Seryl-tRNA(Ser) + 14 L-Threonyl-tRNA(Thr) + 13 L-Valyl-tRNA(Val) + 15 L-Aspartyl-tRNA(Asp) + 17 L-Glutamyl-tRNA(Glu) -> 830 H+ + 830 Phosphate + 415 ADP + 415 GDP + 5 tRNA(Tyr) + 16 tRNA(Ala) + 15 tRNA(Arg) + 7 tRNA(Asn) + 5 tRNA(Cys) + 7 tRNA(Gln) + 14 tRNA(Gly) + 4 tRNA(His) + 13 tRNA(Ile) + 21 tRNA(Leu) + 9 tRNA(Lys) + 9 tRNA(Met) + 4 tRNA(Phe) + 9 tRNA(Pro) + 10 tRNA(Ser) + 14 tRNA(Thr) + 13 tRNA(Val) + 15 tRNA(Asp) + 17 tRNA (Glu) + PAS_chr3_0167_peptide  (cytoplasm)

15760. r_PAS_chr3_0169_peptide_translation
   1262 H2O + 631 ATP + 631 GTP + 9 L-Tyrosyl-tRNA(Tyr) + 12 L-Alanyl-tRNA(Ala) + 17 L-Arginyl-tRNA(Arg) + 16 L-Asparaginyl-tRNA(Asn) + 3 L-Cysteinyl-tRNA(Cys) + 14 L-Glutaminyl-tRNA(Gln) + 19 Glycyl-tRNA(Gly) + 12 L-Histidyl-tRNA(His) + 20 L-Isoleucyl-tRNA(Ile) + 35 L-Leucyl-tRNA(Leu) + 22 L-Lysine-tRNA (Lys) + 10 L-Methionyl-tRNA (Met) + 11 L-Phenylalanyl-tRNA(Phe) + 12 L-Prolyl-tRNA(Pro) + 13 L-Seryl-tRNA(Ser) + 15 L-Threonyl-tRNA(Thr) + 7 L-Tryptophanyl-tRNA(Trp) + 23 L-Valyl-tRNA(Val) + 20 L-Aspartyl-tRNA(Asp) + 25 L-Glutamyl-tRNA(Glu) -> 1262 H+ + 1262 Phosphate + 631 ADP + 631 GDP + 9 tRNA(Tyr) + 12 tRNA(Ala) + 17 tRNA(Arg) + 16 tRNA(Asn) + 3 tRNA(Cys) + 14 tRNA(Gln) + 19 tRNA(Gly) + 12 tRNA(His) + 20 tRNA(Ile) + 35 tRNA(Leu) + 22 tRNA(Lys) + 10 tRNA(Met) + 11 tRNA(Phe) + 12 tRNA(Pro) + 13 tRNA(Ser) + 15 tRNA(Thr) + 7 tRNA(Trp) + 23 tRNA(Val) + 20 tRNA(Asp) + 25 tRNA (Glu) + PAS_chr3_0169_peptide  (cytoplasm)